target_model_Cluster36_t1pks_otherks (kaist-sbml/gem): Unassigned
Organism: an organism or community that the file does not name
13 reactions and 51 genes.

- trans-Aconitate + S-Adenosyl-L-methionine → S-Adenosyl-L-homocysteine + E-3-carboxy-2-pentenedioate 6-methyl ester in the cytoplasm. Trans-aconitate methyltransferase (EC 2.1.1.144), encoded by SAP1_RS18510.
- 2 Hydrogen peroxide → 2 H2O + O2 in the cytoplasm. catalase (EC 1.11.1.21, 1.11.1.6), encoded by SAP1_RS02240 or SAP1_RS16755 or SAP1_RS10695 or SAP1_RS15895 or (SAP1_RS02240 and SAP1_RS16755 and SAP1_RS10695 and SAP1_RS15895 and SAP1_RS28975 and SAP1_RS29325) or SAP1_RS02240 or SAP1_RS16755 or SAP1_RS10695 or SAP1_RS15895.
- Nicotinamide adenine dinucleotide phosphate - reduced + Crotonoyl-CoA + CO2 → Nicotinamide adenine dinucleotide phosphate + (2S)-ethylmalonyl-CoA in the cytoplasm. crotonyl-CoA carboxylase/reductase, encoded by SAP1_RS15065 or SAP1_RS02590 or SAP1_RS10105.
- (2S)-ethylmalonyl-CoA ⇌ (2R)-ethylmalonyl-CoA in the cytoplasm. ethylmalonyl-CoA epimerase, encoded by SAP1_RS14900.
- (2R)-ethylmalonyl-CoA ⇌ (2S)-methylsuccinyl-CoA in the cytoplasm. (2R)-ethylmalonyl-CoA CoA-carbonylmutase, encoded by SAP1_RS10765 or SAP1_RS15145 or SAP1_RS10110 or SAP1_RS17555 or SAP1_RS14775.
- Choline + Nicotinamide adenine dinucleotide → H+ + Betaine aldehyde + Nicotinamide adenine dinucleotide - reduced in the cytoplasm. choline dehydrogenase (EC 1.1.1, 1.1.1.1), encoded by SAP1_RS17820 or SAP1_RS35775 or SAP1_RS08620.
- Nicotinamide adenine dinucleotide + H2O + Betaine aldehyde → Nicotinamide adenine dinucleotide - reduced + Glycine betaine + 2 H+ in the cytoplasm. betaine-aldehyde dehydrogenase (EC 1.2.1.8), encoded by SAP1_RS17825 or SAP1_RS33980 or SAP1_RS06455 or SAP1_RS13545 or SAP1_RS13635 or SAP1_RS27635 or SAP1_RS35785 or SAP1_RS30250 or SAP1_RS04430 or SAP1_RS24095 or SAP1_RS14230 or SAP1_RS17380 or SAP1_RS08625 or SAP1_RS19705 or SAP1_RS36740 or SAP1_RS13490 or SAP1_RS34645 or SAP1_RS36865 or SAP1_RS25945 or SAP1_RS36965.
- Betaine aldehyde + H2O + Nicotinamide adenine dinucleotide phosphate → Glycine betaine + Nicotinamide adenine dinucleotide phosphate - reduced + 2 H+ in the cytoplasm. betaine-aldehyde dehydrogenase (EC 1.2.1.8), encoded by SAP1_RS17825 or SAP1_RS33980 or SAP1_RS06455 or SAP1_RS13545 or SAP1_RS13635 or SAP1_RS27635 or SAP1_RS35785 or SAP1_RS30250 or SAP1_RS04430 or SAP1_RS24095 or SAP1_RS14230 or SAP1_RS17380 or SAP1_RS08625 or SAP1_RS19705 or SAP1_RS36740 or SAP1_RS13490 or SAP1_RS34645 or SAP1_RS36865 or SAP1_RS25945 or SAP1_RS36965.
- 2 Reduced glutathione + Hydrogen peroxide → 2 H2O + Oxidized glutathione in the cytoplasm. glutathione peridoxase (EC 1.11.1.9), encoded by SAP1_RS19605.
- CO2 + H2O ⇌ Bicarbonate + H+ in the cytoplasm. HCO3 equilibration reaction (EC 4.2.1.1), encoded by SAP1_RS31555 or SCO3721 or SAP1_RS11630 or SAP1_RS29265.
- 2 Superoxide anion + 2 H+ → Hydrogen peroxide + O2 in the cytoplasm. superoxide dismutase (EC 1.15.1.1), encoded by SAP1_RS28005 or SAP1_RS15580.
- Reduced thioredoxin + Hydrogen peroxide → Oxidized thioredoxin + 2 H2O in the cytoplasm. hydrogen peroxide reductase (thioredoxin) (EC 1.11.1.15, 1.11.1.16), encoded by SAP1_RS26780 or SAP1_RS22335 or SAP1_RS14660 or SAP1_RS22335 or SAP1_RS14660.
- Urate + O2 + 2 H2O → Hydrogen peroxide + CO2 + Allantoin in the cytoplasm. uricase (EC 1.7.3.3), encoded by SAP1_RS10660 and SAP1_RS10655.

Genes: SAP1_RS18510, SAP1_RS17825, SAP1_RS33980, SAP1_RS06455, SAP1_RS13545, SAP1_RS13635, SAP1_RS27635, SAP1_RS35785, SAP1_RS30250, SAP1_RS04430, SAP1_RS24095, SAP1_RS14230, SAP1_RS17380, SAP1_RS08625, SAP1_RS19705, SAP1_RS36740, SAP1_RS13490, SAP1_RS34645, SAP1_RS36865, SAP1_RS25945, SAP1_RS36965, SAP1_RS02240, SAP1_RS16755, SAP1_RS10695, SAP1_RS15895, SAP1_RS28975, SAP1_RS29325, SAP1_RS15065, SAP1_RS02590, SAP1_RS10105, SAP1_RS17820, SAP1_RS35775, SAP1_RS08620, SAP1_RS10765, SAP1_RS15145, SAP1_RS10110, SAP1_RS17555, SAP1_RS14775, SAP1_RS14900, SAP1_RS19605, SAP1_RS31555, SCO3721, SAP1_RS11630, SAP1_RS29265, SAP1_RS28005, SAP1_RS15580, SAP1_RS26780, SAP1_RS22335, SAP1_RS14660, SAP1_RS10660, SAP1_RS10655